Reactions with no subsystem in Yersinia pestis Pestoides F (part 1 of 3)
Subsystem of Yersinia pestis Pestoides F (ModelSEED/ProjectNotebooks), a genome-scale metabolic model of Yersinia pestis Pestoides F. It holds 436 reactions and 256 genes.

- H2O + Cystathionine → NH3 + Homocysteine + Pyruvate in the cytosol. Cystathionine L-homocysteine-lyase (deaminating) (EC 4.4.1.8), encoded by peg_3620 or peg_633.
- FAD + H2O + D-Alanine ⇌ NH3 + Pyruvate + FADH2 in the cytosol. D-Amino acid dehydrogenase (EC 1.4.99.1), encoded by peg_1110.
- TPP + ALCTT ⇌ Pyruvate + 2-Hydroxyethyl-ThPP in the cytosol. 2-Acetolactate pyruvate-lyase (carboxylating) (EC 2.2.1.6), encoded by peg_3443 or peg_3444 or peg_3056 or peg_3057 or peg_984 or peg_985.
- L-Lactate + Ubiquinone-8 ⇌ Ubiquinol-8 + Pyruvate in the cytosol. L-Lactate dehydrogenase (ubiquinone) (EC 1.1.2.3), encoded by peg_1485.
- CO2 + H+ + Reducedferredoxin + Acetyl-CoA ⇌ Oxidizedferredoxin + Pyruvate + CoA in the cytosol. rxn05938 (EC 1.2.7.1), encoded by peg_949.
- H+ + Reducedferredoxin + NADP ⇌ NADPH + Oxidizedferredoxin in the cytosol. Ferredoxin:NADP+ oxidoreductase (EC 1.18.1.2), encoded by peg_3735.
- 2-Oxobutyrate + 2-Hydroxyethyl-ThPP ⇌ TPP + 2-Aceto-2-hydroxybutanoate in the cytosol. (S)-2-Aceto-2-hydroxybutanoate pyruvate-lyase (carboxylating) (EC 2.2.1.6), encoded by peg_3443 or peg_3444 or peg_3056 or peg_3057 or peg_984 or peg_985.
- 1.11259e-05 Dianteisoheptadecanoylphosphatidylglycerol + 4.2517e-05 Fe2+ + 3.11643e-06 CoA + 7.39426e-06 CMP + 5.69995e-06 Stearoylcardiolipin (B. subtilis) + 0.05 mRNA + 9.67867e-06 Pyridoxal phosphate + 5.39898e-06 GDP + 1.49844e-05 core oligosaccharide lipid A + 6.76407e-05 Bactoprenyl diphosphate + 4.03551e-05 Co2+ + 6.88137e-06 AMP + 3.39167e-06 2-Demethylmenaquinone 8 + 1.0725e-05 Phosphatidylglycerol dioctadecanoyl + 6.66933e-06 ACP + 4.2517e-05 fe3 + 1.11259e-05 Diisoheptadecanoylphosphatidylglycerol + 1.50789e-06 Calomide + 4.57875e-06 GTP + 5.92698e-06 Isoheptadecanoylcardiolipin (B. subtilis) + 2.48016e-05 Sulfate + 3.663e-05 Zn2+ + 1.35281e-05 PPi + 4.329e-05 Mn2+ + 6.10501e-05 K+ + 1.15902e-05 Dianteisoheptadecanoylphosphatidylethanolamine + 5.95238e-05 Ca2+ + 0.025 DNA + 5.20996e-06 5-Methyltetrahydrofolate + 1.11557e-05 phosphatidylethanolamine dioctadecanoyl + 1.15902e-05 Diisoheptadecanoylphosphatidylethanolamine + 0.5 Protein + 4.96032e-06 CTP + 3.5966e-06 NAD + 6.80272e-05 Cl- + 6.57722e-06 GMP + 5.37461e-06 Tetrahydrofolate + 3.15338e-05 Peptidoglycan polymer (n subunits) + 3.27955e-06 Ubiquinone-8 + 5.92698e-06 Anteisoheptadecanoylcardiolipin (B. subtilis) + 3.21316e-06 NADP + 3.32535e-06 Menaquinone 8 + 3.77929e-05 Cu2+ + 5.62873e-06 TPP + 5.9673e-06 S-Adenosyl-L-methionine + 3.04081e-06 FAD + 40 H2O + 6.33232e-06 Riboflavin + 5.93754e-06 CDP + 5.0551e-06 10-Formyltetrahydrofolate + 1.60875e-05 Spermidine + 40 ATP + 9.92063e-05 Mg → 1.50789e-06 Cobinamide + 6.66933e-06 apo-ACP + 3.15338e-05 Peptidoglycan polymer (n-1 subunits) + 40 Phosphate + 1.50789e-06 Dimethylbenzimidazole + 40 H+ + 40 ADP + Biomass in the cytosol. Biomass, encoded by BOF.
- Peptidoglycan polymer (n-1 subunits) + Undecaprenyl-diphospho-N-acetylmuramoyl--N-acetylglucosamine-L-ala-D-glu-meso-2-6-diaminopimeloyl-D-ala-D-ala ⇌ Peptidoglycan polymer (n subunits) + Bactoprenyl diphosphate in the cytosol. Peptidoglycan subunit synthesis, encoded by peg_250 or peg_2674 or peg_2931.
- H2O + AIR ⇌ 0.5 O2 + Toxopyrimidine + Glycolaldehyde + Phosphate + 2 H+ in the cytosol. 4-amino-5-hydroxymethyl-2-methylpyrimidine synthetase, encoded by peg_3664.
- Salicin-6P + H2O ⇌ D-glucose-6-phosphate + Saligenin in the cytosol. Salicin 6-phosphate glucohydrolase, encoded by peg_275 or peg_2447.
- D-glucose-6-phosphate ⇌ D-fructose-6-phosphate in the cytosol. D-Glucose-6-phosphate ketol-isomerase (EC 5.3.1.9), encoded by peg_360.
- D-mannose-6-phosphate ⇌ D-fructose-6-phosphate in the cytosol. D-Mannose-6-phosphate ketol-isomerase (EC 5.3.1.8), encoded by peg_1007.
- D-mannitol-1-phosphate + NAD ⇌ H+ + NADH + D-fructose-6-phosphate in the cytosol. D-Mannitol-1-phosphate:NAD+ 5-oxidoreductase (EC 1.1.1.17), encoded by peg_209.
- Arbutin-6P + H2O ⇌ Quinol + D-glucose-6-phosphate in the cytosol. Arbutin 6-phosphate glucohydrolase (EC 3.2.1.86), encoded by peg_275 or peg_2447.
- cellobiose 6-phoshate + H2O ⇌ D-glucose-6-phosphate + D-Glucose in the cytosol. 6-Phospho-beta-D-glucosyl-(1,4)-D-gluxose glucohydrolase (EC 3.2.1.86), encoded by peg_275 or peg_2447.
- H2O + LACT ⇌ Galactose + D-Glucose in the cytosol. Lactose galactohydrolase (EC 3.2.1.108, 3.2.1.23), encoded by peg_811 or peg_1848 or peg_810.
- D-Glucose ⇌ D-Fructose in the cytosol. xylose isomerase (EC 5.3.1.5), encoded by peg_3703.
- 1,2-Diacyl-sn-glycerol dihexadec-9-enoyl + ATP ⇌ 1,2-dihexadec-9-enoyl-sn-glycerol 3-phosphate + ADP in the cytosol. diacylglycerol kinase (n-C16:1) (EC 2.7.1.107), encoded by peg_3586.
- 1,2-dihexadec-9-enoyl-sn-glycerol 3-phosphate + H2O ⇌ hexadecenoate + H+ + 2-hexadec-9-enoyl-sn-glycerol 3-phosphate in the cytosol. Phospholipase A1 (phosphatidate, n-C16:1) (periplasm) (EC 3.1.1.32), encoded by peg_3389.
- 1,2-dihexadec-9-enoyl-sn-glycerol 3-phosphate + H2O ⇌ hexadecenoate + 1-hexadec-9-enoyl-sn-glycerol 3-phosphate + H+ in the cytosol. Phospholipase A2 (phosphatidate, n-C16:1) (periplasm) (EC 3.1.1.4), encoded by peg_3389.
- phosphatidylethanolamine dihexadec-9enoyl + H2O ⇌ hexadecenoate + 2-Acyl-sn-glycero-3-phosphoethanolamine hexadec-9-enoyl + H+ in the cytosol. Phospholipase A1 (phosphatidylethanolamine, n-C16:1) (periplasm) (EC 3.1.1.32), encoded by peg_3389.
- Phosphatidylglycerol dihexadec-9-enoyl + H2O ⇌ hexadecenoate + H+ + 2-Acyl-sn-glycero-3-phosphoglycerol hexadec-9-enoyl in the cytosol. Phospholipase A1 (phosphatidylglycerol, n-C16:1) (periplasm) (EC 3.1.1.32), encoded by peg_3389.
- phosphatidylethanolamine dihexadec-9enoyl + H2O ⇌ hexadecenoate + H+ + 1-Acyl-sn-glycero-3-phosphoethanolamine hexadec-9-enoyl in the cytosol. Phospholipase A2 (phosphatidylethanolamine, n-C16:1) (periplasm) (EC 3.1.1.4), encoded by peg_3389.
- Phosphatidylglycerol dihexadec-9-enoyl + H2O ⇌ hexadecenoate + H+ + 1-Acyl-sn-glycero-3-phosphoglycerol hexadec-9-enoyl in the cytosol. Phospholipase A2 (phosphatidylglycerol, n-C16:1) (periplasm) (EC 3.1.1.4), encoded by peg_3389.
- hexadecenoate + H+ + ATP + CoA → PPi + AMP + Hexadecenoyl-CoA in the cytosol. fatty-acid--CoA ligase (hexadecenoate), peroxisomal, encoded by peg_3059 or peg_1158.
- H2O + 2-hexadec-9-enoyl-sn-glycerol 3-phosphate ⇌ hexadecenoate + Glycerol-3-phosphate + H+ in the cytosol. Lysophospholipase L2 (2-acylglycerophosphotidate, n-C16:1) (EC 3.1.1.5), encoded by peg_3385.
- Glycerophosphoglycerol + H2O ⇌ Glycerol-3-phosphate + Glycerol in the cytosol. Glycerophosphodiester phosphodiesterase (Glycerophosphoglycerol) (EC 3.1.4.46), encoded by peg_2833 or peg_3382 or peg_3350.
- Glycerol-3-phosphate + CDP-1,2-dihexadec-9-enoylglycerol ⇌ Phosphatidylglycerophosphate dihexadec-9-enoyl + CMP in the cytosol. Phosphatidylglycerol synthase (n-C16:1) (EC 2.7.8.5), encoded by peg_2692 or peg_1347.
- H2O + Phosphatidylglycerophosphate dihexadec-9-enoyl → Phosphatidylglycerol dihexadec-9-enoyl + Phosphate + H+ in the cytosol. phosphatidylglycerol phosphate phosphatase (n-C16:1) (EC 3.1.3.27), encoded by peg_2792.
- Glycerol-3-phosphate + CDP-1,2-dihexadecanoylglycerol ⇌ Phosphatidylglycerophosphate dihexadecanoyl + CMP in the cytosol. Phosphatidylglycerol synthase (n-C16:0) (EC 2.7.8.5), encoded by peg_2692 or peg_1347.
- Phosphatidylglycerophosphate dihexadecanoyl + H2O → Phosphatidylglycerol dihexadecanoyl + Phosphate + H+ in the cytosol. phosphatidylglycerol phosphate phosphatase (n-C16:0) (EC 3.1.3.27), encoded by peg_2792.
- Phosphatidylglycerol dihexadecanoyl + H2O ⇌ Palmitate + 2-Acyl-sn-glycero-3-phosphoglycerol hexadecanoyl + H+ in the cytosol. Phospholipase A1 (phosphatidylglycerol, n-C16:0) (periplasm) (EC 3.1.1.32), encoded by peg_3389.
- 1,2-dihexadecanoyl-sn-glycerol 3-phosphate + H2O ⇌ Palmitate + 2-hexadecanoyl-sn-glycerol 3-phosphate + H+ in the cytosol. Phospholipase A1 (phosphatidate, n-C16:0) (periplasm) (EC 3.1.1.32), encoded by peg_3389.
- 1,2-dihexadecanoyl-sn-glycerol 3-phosphate + H2O ⇌ 1-hexadecanoyl-sn-glycerol 3-phosphate + Palmitate + H+ in the cytosol. Phospholipase A2 (phosphatidate, n-C16:0) (periplasm) (EC 3.1.1.4), encoded by peg_3389.
- phosphatidylethanolamine dihexadecanoyl + H2O ⇌ 1-Acyl-sn-glycero-3-phosphoethanolamine hexadecanoyl + Palmitate + H+ in the cytosol. Phospholipase A2 (phosphatidylethanolamine, n-C16:0) (periplasm) (EC 3.1.1.4), encoded by peg_3389.
- phosphatidylethanolamine dihexadecanoyl + H2O ⇌ 2-Acyl-sn-glycero-3-phosphoethanolamine (n-C16:0) + Palmitate + H+ in the cytosol. Phospholipase A1 (phosphatidylethanolamine, n-C16:0) (periplasm) (EC 3.1.1.32), encoded by peg_3389.
- Phosphatidylglycerol dihexadecanoyl + H2O ⇌ 1-Acyl-sn-glycero-3-phosphoglycerol hexadecanoyl + Palmitate + H+ in the cytosol. Phospholipase A2 (phosphatidylglycerol, n-C16:0) (periplasm) (EC 3.1.1.4), encoded by peg_3389.
- 1-hexadecanoyl-sn-glycerol 3-phosphate + H2O ⇌ Glycerol-3-phosphate + Palmitate + H+ in the cytosol. Lysophospholipase L1 (2-acylglycerophosphotidate, n-C16:0) (periplasm) (EC 3.1.1.5), encoded by peg_3385.
- Glycerol-3-phosphate + CDP-1,2-dioctadec-11-enoylglycerol ⇌ Phosphatidylglycerophosphate dioctadec-11-enoyl + CMP in the cytosol. Phosphatidylglycerol synthase (n-C18:1) (EC 2.7.8.5), encoded by peg_2692 or peg_1347.
- Phosphatidylglycerophosphate dioctadec-11-enoyl + H2O → Phosphate + Phosphatidylglycerol dioctadec-11-enoyl + H+ in the cytosol. phosphatidylglycerol phosphate phosphatase (n-C18:1) (EC 3.1.3.27), encoded by peg_2792.
- H2O + Phosphatidylglycerol dioctadec-11-enoyl ⇌ 2-Acyl-sn-glycero-3-phosphoglycerol octadec-11-enoyl + H+ + octadecenoate in the cytosol. Phospholipase A1 (phosphatidylglycerol, n-C18:1) (periplasm) (EC 3.1.1.32), encoded by peg_3389.
- 1,2-dioctadec-11-enoyl-sn-glycerol 3-phosphate + H2O ⇌ H+ + 2-octadec-11-enoyl-sn-glycerol 3-phosphate + octadecenoate in the cytosol. Phospholipase A1 (phosphatidate, n-C18:1) (periplasm) (EC 3.1.1.32), encoded by peg_3389.
- 1,2-dioctadec-11-enoyl-sn-glycerol 3-phosphate + H2O ⇌ 1-octadec-11-enoyl-sn-glycerol 3-phosphate + H+ + octadecenoate in the cytosol. Phospholipase A2 (phosphatidate, n-C18:1) (periplasm) (EC 3.1.1.4), encoded by peg_3389.
- phosphatidylethanolamine dioctadec-11-enoyl + H2O ⇌ H+ + octadecenoate + 2-Acyl-sn-glycero-3-phosphoethanolamine octadec-11-enoyl in the cytosol. Phospholipase A1 (phosphatidylethanolamine, n-C18:1) (periplasm) (EC 3.1.1.32), encoded by peg_3389.
- phosphatidylethanolamine dioctadec-11-enoyl + H2O ⇌ L-2-Lysophosphatidylethanolamine + H+ + octadecenoate in the cytosol. Phospholipase A2 (phosphatidylethanolamine, n-C18:1) (periplasm) (EC 3.1.1.4), encoded by peg_3389.
- phosphatidylethanolamine dioctadecanoyl + H2O ⇌ ocdca_C18H35O2 + L-2-Lysophosphatidylethanolamine + 3 H+ in the cytosol. Phospholipase A2 (phosphatidylethanolamine, n-C18:0) (periplasm), encoded by peg_3389.
- H2O + 1,2-dioctadecanoyl-sn-glycerol 3-phosphate ⇌ 1-octadecanoyl-sn-glycerol 3-phosphate + ocdca_C18H35O2 + H+ in the cytosol. Phospholipase A2 (phosphatidate, n-C18:0) (periplasm), encoded by peg_3389.
- H2O + Phosphatidylglycerol dioctadecanoyl ⇌ 2-Acyl-sn-glycero-3-phosphoglycerol octadecanoyl + ocdca_C18H35O2 + H+ in the cytosol. Phospholipase A1 (phosphatidylglycerol, n-C18:0) (periplasm), encoded by peg_3389.
- phosphatidylethanolamine dioctadecanoyl + H2O ⇌ ocdca_C18H35O2 + 2-Acyl-sn-glycero-3-phosphoethanolamine (n-C18:0) + H+ in the cytosol. Phospholipase A1 (phosphatidylethanolamine, n-C18:0) (periplasm), encoded by peg_3389.
- H2O + 1,2-dioctadecanoyl-sn-glycerol 3-phosphate ⇌ ocdca_C18H35O2 + 2-octadecanoyl-sn-glycerol 3-phosphate + H+ in the cytosol. Phospholipase A1 (phosphatidate, n-C18:0) (periplasm), encoded by peg_3389.
- 2-Acyl-sn-glycero-3-phosphoglycerol octadecanoyl + H2O ⇌ ocdca_C18H35O2 + Glycerophosphoglycerol + H+ in the cytosol. Lysophospholipase L2 (2-acylglycerophosphoglycerol, n-C18:0), encoded by peg_3385.
- 1-Acyl-sn-glycero-3-phosphoglycerol octadecanoyl + H2O ⇌ ocdca_C18H35O2 + Glycerophosphoglycerol + H+ in the cytosol. Lysophospholipase L1 (2-acylglycerophosphoglycerol, n-C18:0) (periplasm), encoded by peg_3385.
- 2-Acyl-sn-glycero-3-phosphoglycerol octadec-11-enoyl + H2O ⇌ Glycerophosphoglycerol + H+ + octadecenoate in the cytosol. Lysophospholipase L2 (2-acylglycerophosphoglycerol, n-C18:1) (EC 3.1.1.5), encoded by peg_3385.
- 2-Acyl-sn-glycero-3-phosphoglycerol octadecanoyl + H2O ⇌ Glycerophosphoglycerol + H+ + ocdca in the cytosol. Lysophospholipase L2 (2-acylglycerophosphoglycerol, n-C18:0) (EC 3.1.1.5), encoded by peg_3385.
- H2O + 1,2-dioctadecanoyl-sn-glycerol 3-phosphate ⇌ 2-octadecanoyl-sn-glycerol 3-phosphate + H+ + ocdca in the cytosol. Phospholipase A1 (phosphatidate, n-C18:0) (periplasm) (EC 3.1.1.32), encoded by peg_3389.
- H2O + 1,2-dioctadecanoyl-sn-glycerol 3-phosphate ⇌ 1-octadecanoyl-sn-glycerol 3-phosphate + H+ + ocdca in the cytosol. Phospholipase A2 (phosphatidate, n-C18:0) (periplasm) (EC 3.1.1.4), encoded by peg_3389.
- phosphatidylethanolamine dioctadecanoyl + H2O ⇌ 2-Acyl-sn-glycero-3-phosphoethanolamine (n-C18:0) + H+ + ocdca in the cytosol. Phospholipase A1 (phosphatidylethanolamine, n-C18:0) (periplasm) (EC 3.1.1.32), encoded by peg_3389.
- H2O + Phosphatidylglycerol dioctadecanoyl ⇌ 2-Acyl-sn-glycero-3-phosphoglycerol octadecanoyl + H+ + ocdca in the cytosol. Phospholipase A1 (phosphatidylglycerol, n-C18:0) (periplasm) (EC 3.1.1.32), encoded by peg_3389.
- phosphatidylethanolamine dioctadecanoyl + H2O ⇌ L-2-Lysophosphatidylethanolamine + 3 H+ + ocdca in the cytosol. Phospholipase A2 (phosphatidylethanolamine, n-C18:0) (periplasm) (EC 3.1.1.4), encoded by peg_3389.
- H2O + Phosphatidylglycerol dioctadecanoyl ⇌ 1-Acyl-sn-glycero-3-phosphoglycerol octadecanoyl + H+ + ocdca in the cytosol. Phospholipase A2 (phosphatidylglycerol, n-C18:0) (periplasm) (EC 3.1.1.4), encoded by peg_3389.
- 2-octadecanoyl-sn-glycerol 3-phosphate + H2O ⇌ Glycerol-3-phosphate + H+ + ocdca in the cytosol. Lysophospholipase L2 (2-acylglycerophosphotidate, n-C18:0) (EC 3.1.1.5), encoded by peg_3385.
- Glycerol-3-phosphate + CDP-1,2-dioctadecanoylglycerol ⇌ Phosphatidylglycerophosphate dioctadecanoyl + CMP in the cytosol. Phosphatidylglycerol synthase (n-C18:0) (EC 2.7.8.5), encoded by peg_2692 or peg_1347.
- H2O + Phosphatidylglycerophosphate dioctadecanoyl → Phosphate + H+ + Phosphatidylglycerol dioctadecanoyl in the cytosol. phosphatidylglycerol phosphate phosphatase (n-C18:0) (EC 3.1.3.27), encoded by peg_2792.
- 2 Phosphatidylglycerol dioctadecanoyl ⇌ Glycerol + Stearoylcardiolipin (B. subtilis) in the cytosol. stearoyl-cardiolipin synthase, encoded by peg_1073.
- 2 Diisohexadecanoylphosphatidylglycerol ⇌ Isohexadecanoylcardiolipin (B. subtilis) + Glycerol in the cytosol. isohexadecanoyl-cardiolipin synthase, encoded by peg_1073.
- 2 Dianteisopentadecanoylphosphatidylglycerol ⇌ Glycerol + Anteisopentadecanoylcardiolipin (B. subtilis) in the cytosol. anteisopentadecanoyl-cardiolipin synthase, encoded by peg_1073.
- 2 Diisopentadecanoylphosphatidylglycerol ⇌ Isopentadecanoylcardiolipin (B. subtilis) + Glycerol in the cytosol. isopentadecanoyl-cardiolipin synthase, encoded by peg_1073.
- 2 Phosphatidylglycerol ditetradecanoyl ⇌ Myristoylcardiolipin (B. subtilis) + Glycerol in the cytosol. myristoyl-cardiolipin synthase, encoded by peg_1073.
- 2 Phosphatidylglycerol dihexadecanoyl ⇌ Palmitoylcardiolipin (B. subtilis) + Glycerol in the cytosol. palmitoyl-cardiolipin synthase, encoded by peg_1073.
- 2 Diisotetradecanoylphosphatidylglycerol ⇌ Glycerol + Isotetradecanoylcardiolipin (B. subtilis) in the cytosol. isotetradecanoyl-cardiolipin synthase, encoded by peg_1073.
- 2 Dianteisoheptadecanoylphosphatidylglycerol ⇌ Glycerol + Anteisoheptadecanoylcardiolipin (B. subtilis) in the cytosol. anteisoheptadecanoyl-cardiolipin synthase, encoded by peg_1073.
- 2 Diisoheptadecanoylphosphatidylglycerol ⇌ Isoheptadecanoylcardiolipin (B. subtilis) + Glycerol in the cytosol. isoheptadecanoyl-cardiolipin synthase, encoded by peg_1073.
- H2O + Phosphatidylglycerol dioctadecanoyl ⇌ ocdca_C18H35O2 + 1-Acyl-sn-glycero-3-phosphoglycerol octadecanoyl + H+ in the cytosol. Phospholipase A2 (phosphatidylglycerol, n-C18:0) (periplasm), encoded by peg_3389.
- 2-Acyl-sn-glycero-3-phosphoethanolamine (n-C18:0) + H2O ⇌ ocdca_C18H35O2 + Glycerophosphoethanolamine + H+ in the cytosol. Lysophospholipase L2 (2-acylglycerophosphoethanolamine, n-C18:0), encoded by peg_3385.
- 2-Acyl-sn-glycero-3-phosphoethanolamine dodecanoyl + H2O ⇌ ddca + Glycerophosphoethanolamine + H+ in the cytosol. Lysophospholipase L2 (2-acylglycerophosphoethanolamine, n-C12:0) (EC 3.1.1.5), encoded by peg_3385.
- 2-Acyl-sn-glycero-3-phosphoethanolamine tetradecanoyl + H2O ⇌ Myristic acid + Glycerophosphoethanolamine + H+ in the cytosol. Lysophospholipase L2 (2-acylglycerophosphoethanolamine, n-C14:0) (EC 3.1.1.5), encoded by peg_3385.
- 2-Acyl-sn-glycero-3-phosphoethanolamine (n-C16:0) + H2O ⇌ Palmitate + Glycerophosphoethanolamine + H+ in the cytosol. Lysophospholipase L2 (2-acylglycerophosphoethanolamine, n-C16:0) (EC 3.1.1.5), encoded by peg_3385.
- 2-hexadecanoyl-sn-glycerol 3-phosphate + H2O ⇌ Glycerol-3-phosphate + Palmitate + H+ in the cytosol. Lysophospholipase L2 (2-acylglycerophosphotidate, n-C16:0) (EC 3.1.1.5), encoded by peg_3385.
- 2-octadecanoyl-sn-glycerol 3-phosphate + H2O ⇌ Glycerol-3-phosphate + ocdca_C18H35O2 + H+ in the cytosol. Lysophospholipase L2 (2-acylglycerophosphotidate, n-C18:0), encoded by peg_3385.
- 1-octadecanoyl-sn-glycerol 3-phosphate + H2O ⇌ Glycerol-3-phosphate + ocdca_C18H35O2 + H+ in the cytosol. Lysophospholipase L1 (2-acylglycerophosphotidate, n-C18:0) (periplasm), encoded by peg_3385.
- Glycerol-3-phosphate + CDP-1,2-ditetradecanoylglycerol ⇌ Phosphatidylglycerophosphate ditetradecanoyl + CMP in the cytosol. Phosphatidylglycerol synthase (n-C14:0) (EC 2.7.8.5), encoded by peg_2692 or peg_1347.
- Phosphatidylglycerophosphate ditetradecanoyl + H2O → Phosphate + H+ + Phosphatidylglycerol ditetradecanoyl in the cytosol. phosphatidylglycerol phosphate phosphatase (n-C14:0) (EC 3.1.3.27), encoded by peg_2792.
- H2O + Phosphatidylglycerol ditetradecanoyl ⇌ 2-Acyl-sn-glycero-3-phosphoglycerol tetradecanoyl + Myristic acid + H+ in the cytosol. Phospholipase A1 (phosphatidylglycerol, n-C14:0) (periplasm) (EC 3.1.1.32), encoded by peg_3389.
- H2O + 1,2-ditetradecanoyl-sn-glycerol 3-phosphate ⇌ 2-tetradecanoyl-sn-glycerol 3-phosphate + Myristic acid + H+ in the cytosol. Phospholipase A1 (phosphatidate, n-C14:0) (periplasm) (EC 3.1.1.32), encoded by peg_3389.
- phosphatidylethanolamine ditetradecanoyl + H2O ⇌ 2-Acyl-sn-glycero-3-phosphoethanolamine tetradecanoyl + Myristic acid + H+ in the cytosol. Phospholipase A1 (phosphatidylethanolamine, n-C14:0) (periplasm) (EC 3.1.1.32), encoded by peg_3389.
- H2O + 1,2-ditetradecanoyl-sn-glycerol 3-phosphate ⇌ 1-tetradecanoyl-sn-glycerol 3-phosphate + Myristic acid + H+ in the cytosol. Phospholipase A2 (phosphatidate, n-C14:0) (periplasm) (EC 3.1.1.4), encoded by peg_3389.
- phosphatidylethanolamine ditetradecanoyl + H2O ⇌ Myristic acid + H+ + 1-Acyl-sn-glycero-3-phosphoethanolamine tetradecanoyl in the cytosol. Phospholipase A2 (phosphatidylethanolamine, n-C14:0) (periplasm) (EC 3.1.1.4), encoded by peg_3389.
- H2O + Phosphatidylglycerol ditetradecanoyl ⇌ Myristic acid + 1-Acyl-sn-glycero-3-phosphoglycerol tetradecanoyl + H+ in the cytosol. Phospholipase A2 (phosphatidylglycerol, n-C14:0) (periplasm) (EC 3.1.1.4), encoded by peg_3389.
- 1-tetradecanoyl-sn-glycerol 3-phosphate + H2O ⇌ Glycerol-3-phosphate + Myristic acid + H+ in the cytosol. Lysophospholipase L1 (2-acylglycerophosphotidate, n-C14:0) (periplasm) (EC 3.1.1.5), encoded by peg_3385.
- CDP-1,2-didodecanoylglycerol + Glycerol-3-phosphate ⇌ Phosphatidylglycerophosphate didodecanoyl + CMP in the cytosol. Phosphatidylglycerol synthase (n-C12:0) (EC 2.7.8.5), encoded by peg_2692 or peg_1347.
- H2O + Phosphatidylglycerophosphate didodecanoyl → Phosphatidylglycerol didodecanoyl + Phosphate + H+ in the cytosol. phosphatidylglycerol phosphate phosphatase (n-C14:0) (EC 3.1.3.27), encoded by peg_2792.
- Phosphatidylglycerol didodecanoyl + H2O ⇌ ddca + 2-Acyl-sn-glycero-3-phosphoglycerol dodecanoyl + H+ in the cytosol. Phospholipase A1 (phosphatidylglycerol, n-C12:0) (periplasm) (EC 3.1.1.32), encoded by peg_3389.
- 1,2-didodecanoyl-sn-glycerol 3-phosphate + H2O ⇌ 2-dodecanoyl-sn-glycerol 3-phosphate + ddca + H+ in the cytosol. Phospholipase A1 (phosphatidate, n-C12:0) (periplasm) (EC 3.1.1.32), encoded by peg_3389.
- phosphatidylethanolamine didodecanoyl + H2O ⇌ ddca + 2-Acyl-sn-glycero-3-phosphoethanolamine dodecanoyl + H+ in the cytosol. Phospholipase A1 (phosphatidylethanolamine, n-C12:0) (periplasm) (EC 3.1.1.32), encoded by peg_3389.
- 1,2-didodecanoyl-sn-glycerol 3-phosphate + H2O ⇌ 1-dodecanoyl-sn-glycerol 3-phosphate + ddca + H+ in the cytosol. Phospholipase A2 (phosphatidate, n-C12:0) (periplasm) (EC 3.1.1.4), encoded by peg_3389.
- phosphatidylethanolamine didodecanoyl + H2O ⇌ ddca + H+ + 1-Acyl-sn-glycero-3-phosphoethanolamine dodecanoyl in the cytosol. Phospholipase A2 (phosphatidylethanolamine, n-C12:0) (periplasm) (EC 3.1.1.4), encoded by peg_3389.
- Phosphatidylglycerol didodecanoyl + H2O ⇌ ddca + 1-Acyl-sn-glycero-3-phosphoglycerol dodecanoyl + H+ in the cytosol. Phospholipase A2 (phosphatidylglycerol, n-C12:0) (periplasm) (EC 3.1.1.4), encoded by peg_3389.
- 1-dodecanoyl-sn-glycerol 3-phosphate + H2O ⇌ Glycerol-3-phosphate + ddca + H+ in the cytosol. Lysophospholipase L1 (2-acylglycerophosphotidate, n-C12:0) (periplasm) (EC 3.1.1.5), encoded by peg_3385.
- CDP-1,2-ditetradec-7-enoylglycerol + Glycerol-3-phosphate ⇌ Phosphatidylglycerophosphate ditetradec-7-enoyl + CMP in the cytosol. Phosphatidylglycerol synthase (n-C14:1) (EC 2.7.8.5), encoded by peg_2692 or peg_1347.
- Phosphatidylglycerophosphate ditetradec-7-enoyl + H2O → Phosphate + Phosphatidylglycerol ditetradec-7-enoyl + H+ in the cytosol. phosphatidylglycerol phosphate phosphatase (n-C14:1) (EC 3.1.3.27), encoded by peg_2792.
- Phosphatidylglycerol ditetradec-7-enoyl + H2O ⇌ tetradecenoate + H+ + 2-Acyl-sn-glycero-3-phosphoglycerol tetradec-7-enoyl in the cytosol. Phospholipase A1 (phosphatidylglycerol, n-C14:1) (periplasm) (EC 3.1.1.32), encoded by peg_3389.
- 1,2-ditetradec-7-enoyl-sn-glycerol 3-phosphate + H2O ⇌ tetradecenoate + 2-tetradec-7-enoyl-sn-glycerol 3-phosphate + H+ in the cytosol. Phospholipase A1 (phosphatidate, n-C14:1) (periplasm) (EC 3.1.1.32), encoded by peg_3389.
- H2O + phosphatidylethanolamine ditetradec-7-enoyl ⇌ tetradecenoate + 2-Acyl-sn-glycero-3-phosphoethanolamine tetradec-7-enoyl + H+ in the cytosol. Phospholipase A1 (phosphatidylethanolamine, n-C14:1) (periplasm) (EC 3.1.1.32), encoded by peg_3389.
- 1,2-ditetradec-7-enoyl-sn-glycerol 3-phosphate + H2O ⇌ tetradecenoate + H+ + 1-tetradec-7-enoyl-sn-glycerol 3-phosphate in the cytosol. Phospholipase A2 (phosphatidate, n-C14:1) (periplasm) (EC 3.1.1.4), encoded by peg_3389.
- H2O + phosphatidylethanolamine ditetradec-7-enoyl ⇌ tetradecenoate + 1-Acyl-sn-glycero-3-phosphoethanolamine tetradec-7-enoyl + H+ in the cytosol. Phospholipase A2 (phosphatidylethanolamine, n-C14:1) (periplasm) (EC 3.1.1.4), encoded by peg_3389.
- Phosphatidylglycerol ditetradec-7-enoyl + H2O ⇌ tetradecenoate + 1-Acyl-sn-glycero-3-phosphoglycerol tetradec-7-enoyl + H+ in the cytosol. Phospholipase A2 (phosphatidylglycerol, n-C14:1) (periplasm) (EC 3.1.1.4), encoded by peg_3389.
- H2O + 1-tetradec-7-enoyl-sn-glycerol 3-phosphate ⇌ Glycerol-3-phosphate + tetradecenoate + H+ in the cytosol. Lysophospholipase L1 (2-acylglycerophosphotidate, n-C14:1) (periplasm) (EC 3.1.1.5), encoded by peg_3385.
- Glycerol-3-phosphate + Menaquinone 8 → Menaquinol 8 + Glycerone-phosphate in the cytosol. glycerol-3-phosphate dehydrogenase (menaquinone-8) (EC 1.1.99.5), encoded by peg_3378 or peg_3379 or peg_3248 or peg_3380.
- H2O + Glycerone-phosphate → Phosphate + H+ + Glycerone in the cytosol. Glycerone phosphate phosphohydrolase (alkaline optimum) (EC 3.1.3.1, 3.1.3.2), encoded by peg_981.
- Menaquinol 8 + Fumarate ⇌ Succinate + Menaquinone 8 in the cytosol. fumarate reductase (EC 1.3.99.1), encoded by peg_3543 or peg_3544 or peg_3545 or peg_2587 or peg_2586 or peg_3546 or peg_3867 or peg_3868.
- Succinate + H+ + Cystathionine ⇌ L-Cysteine + O-Succinyl-L-homoserine in the cytosol. O-Succinyl-L-homoserine succinate-lyase (adding cysteine) (EC 2.5.1.48), encoded by peg_3715.
- L-Cysteine + L-Tyrosine + ATP + 1-deoxy-D-xylulose5-phosphate → L-Alanine + PPi + AMP + H2O + CO2 + 4-Methyl-5--2-phosphoethyl-thiazole + 4-Hydroxy-benzylalcohol in the cytosol. thiazole phosphate synthesis, encoded by peg_3666 or peg_3670 or peg_890 or peg_1116 or peg_2788 or peg_3667 or peg_2261 or peg_3668 or peg_1748 or peg_3669.
- 0.5051 L-Alanine + 0.5107 L-Isoleucine + 0.2801 L-Asparagine + 0.2801 L-Aspartate + 0.4928 L-Glutamine + 0.3041 L-Proline + 0.6555 L-Leucine + 0.4091 L-Serine + 0.5807 L-Valine + 0.3526 L-Threonine + 0.3653 L-Arginine + 0.1073 L-Cysteine + 0.2097 L-Tyrosine + 0.2145 L-Methionine + 0.4928 L-Glutamate + 0.7723 Glycine + 0.3329 L-Phenylalanine + 0.1028 L-Tryptophan + 0.6114 L-Lysine + 0.1546 L-Histidine ⇌ Protein in the cytosol. Protein synthesis (B. subtilis), encoded by peg_320 and peg_2296 and peg_3027 and peg_321 and peg_322 and peg_2697 and peg_3024 and peg_3860 and peg_206 and peg_327 and peg_328 and peg_329 and peg_323 and peg_324 and peg_325 and peg_205 and peg_326 and peg_917 and peg_2328 and peg_1714 and peg_3856 and peg_2243 and peg_330 and peg_3773 and peg_3016 and peg_332 and peg_333 and peg_2123 and peg_3772 and peg_3492 and peg_3493 and peg_334 and peg_335 and peg_337 and peg_1707 and peg_2638 and peg_3201 and peg_1186 and peg_342 and peg_782 and peg_861 and peg_263 and peg_866 and peg_306 and peg_307 and peg_505 and peg_506 and peg_863 and peg_864 and peg_865 and peg_1899 and peg_3517 and peg_1733 and peg_3718 and peg_3514 and peg_3515 and peg_3674 and peg_3675 and peg_311 and peg_597 and peg_1531 and peg_1178 and peg_3111 and peg_3474 and peg_3673 and peg_316 and peg_317 and peg_318 and peg_319 and peg_312 and peg_313 and peg_314 and peg_315 and peg_3109.
- ala-L-glu-L + H2O ⇌ L-Alanine + L-Glutamate in the cytosol. aminopeptidase, encoded by peg_2254 or peg_3199 or peg_1734 or peg_2986 or peg_2831 or peg_2985 or peg_2294.
- 2-Oxoglutarate + 4-Hydroxy-L-glutamate ⇌ 4-Hydroxy-2-oxoglutarate + L-Glutamate in the cytosol. 4-Hydroxy-L-glutamate:2-oxoglutarate aminotransferase (EC 2.6.1.23), encoded by peg_2298 or peg_575 or peg_2856.
- L-Glutamate + H+ + L-3-Cyanoalanine → H2O + CO2 + gamma-Glutamyl-3-aminopropiononitrile in the cytosol. (5-Glutamyl)-peptide:amino-acid 5-glutamyltransferase (EC 2.3.2.2), encoded by peg_2808 and peg_2807.
- L-Glutamate + 10-Formyltetrahydrofolate + ATP → 10-Formyl-THF-L-glutamate + Phosphate + H+ + ADP in the cytosol. 10-Formyltetrahydrofolate:L-glutamate ligase (ADP-forming) (EC 6.3.2.12, 6.3.2.17), encoded by peg_2027.
- H2O + gly-glu-L ⇌ L-Glutamate + Glycine in the cytosol. aminopeptidase, encoded by peg_2254 or peg_3199 or peg_1734 or peg_2986 or peg_2831 or peg_2985 or peg_2294.
- L-alanylglycine + H2O ⇌ L-Alanine + Glycine in the cytosol. aminopeptidase (EC 3.4.13.18), encoded by peg_2254 or peg_3199 or peg_1734 or peg_2986 or peg_2831 or peg_2985 or peg_2294.
- H2O + gly-asn-L ⇌ L-Asparagine + Glycine in the cytosol. aminopeptidase, encoded by peg_2254 or peg_3199 or peg_1734 or peg_2986 or peg_2831 or peg_2985 or peg_2294.
- Gly-Gln + H2O ⇌ L-Glutamine + Glycine in the cytosol. aminopeptidase (EC 3.4.13.18), encoded by peg_2254 or peg_3199 or peg_1734 or peg_2986 or peg_2831 or peg_2985 or peg_2294.
- Gly-Leu + H2O ⇌ Glycine + L-Leucine in the cytosol. Gly-Leu aminopeptidase (EC 3.4.11.2), encoded by peg_2254 or peg_3199 or peg_1734 or peg_2986 or peg_2831 or peg_2985 or peg_2294.
- Gly-Phe + H2O ⇌ Glycine + L-Phenylalanine in the cytosol. Gly-Phe aminopeptidase (EC 3.4.11.2), encoded by peg_2254 or peg_3199 or peg_1734 or peg_2986 or peg_2831 or peg_2985 or peg_2294.
- H2O + Gly-Tyr ⇌ L-Tyrosine + Glycine in the cytosol. Gly-Try aminopeptidase (EC 3.4.11.2), encoded by peg_2254 or peg_3199 or peg_1734 or peg_2986 or peg_2831 or peg_2985 or peg_2294.
- Gly-Cys + H2O ⇌ L-Cysteine + Glycine in the cytosol. Gly-Cys aminopeptidase (EC 3.4.11.2), encoded by peg_2254 or peg_3199 or peg_1734 or peg_2986 or peg_2831 or peg_2985 or peg_2294.
- H2O + gly-asp-L ⇌ L-Aspartate + Glycine in the cytosol. aminopeptidase (EC 3.4.13.18), encoded by peg_2254 or peg_3199 or peg_1734 or peg_2986 or peg_2831 or peg_2985 or peg_2294.
- Gly-Met + H2O ⇌ L-Methionine + Glycine in the cytosol. aminopeptidase (EC 3.4.13.18), encoded by peg_2254 or peg_3199 or peg_1734 or peg_2986 or peg_2831 or peg_2985 or peg_2294.
- met-L-ala-L + H2O + H+ ⇌ L-Alanine + L-Methionine in the cytosol. aminopeptidase, encoded by peg_2254 or peg_3199 or peg_1734 or peg_2986 or peg_2831 or peg_2985 or peg_2294.
- H2O + Ala-His ⇌ L-Alanine + L-Histidine in the cytosol. aminopeptidase (EC 3.4.13.18), encoded by peg_2254 or peg_3199 or peg_1734 or peg_2986 or peg_2831 or peg_2985 or peg_2294.
- H2O + Ala-Leu ⇌ L-Alanine + L-Leucine in the cytosol. aminopeptidase (EC 3.4.13.18), encoded by peg_2254 or peg_3199 or peg_1734 or peg_2986 or peg_2831 or peg_2985 or peg_2294.
- ala-L-Thr-L + H2O ⇌ L-Alanine + L-Threonine in the cytosol. aminopeptidase, encoded by peg_2254 or peg_3199 or peg_1734 or peg_2986 or peg_2831 or peg_2985 or peg_2294.
- Ala-Gln + H2O ⇌ L-Alanine + L-Glutamine in the cytosol. aminopeptidase (EC 3.4.13.18), encoded by peg_2254 or peg_3199 or peg_1734 or peg_2986 or peg_2831 or peg_2985 or peg_2294.
- H2O + ala-L-asp-L ⇌ L-Alanine + L-Aspartate in the cytosol. aminopeptidase (EC 3.4.13.18), encoded by peg_2254 or peg_3199 or peg_1734 or peg_2986 or peg_2831 or peg_2985 or peg_2294.
- O-Acetyl-L-serine + H2S2O3 + trdrd ⇌ L-Cysteine + Acetate + trdox + Sulfite in the cytosol. cysteine synthase (Thiosulfate) (EC 2.5.1.47, 2.5.1.49), encoded by peg_2130 or peg_2146.
- 3 Fumarate + ProtoporphyrinogenIX ⇌ Protoporphyrin + 3 Succinate in the cytosol. protoporphyrinogen oxidase (anaerobic) (EC 1.3.3.4), encoded by peg_3323.
- Fumarate + 2-Demethylmenaquinol 8 ⇌ Succinate + 2-Demethylmenaquinone 8 in the cytosol. fumarate reductase (EC 1.3.99.1), encoded by peg_3543 or peg_3544 or peg_3545 or peg_2587 or peg_2586 or peg_3546 or peg_3867 or peg_3868.